# Metabolic pathways - Verrucosispora sp. NA02020 (part 3 of 9)
KEGG pathway ver01100
Organism: Verrucosispora sp. NA02020 (Prokaryotes > Bacteria > Actinomycetota > Micromonospora)
The steps and any description are KEGG's general ones. This genome's genes are matched to them by orthology.

Methionine degradation (module M00035, complete in this genome):
3) S-Adenosyl-L-homocysteine <=> L-Homocysteine. S-Adenosyl-L-homocysteine + H2O <=> Adenosine + L-Homocysteine (R00192, EC 3.13.2.1). Catalysed by adenosylhomocysteinase: HUT12_05815.
4) L-Serine + L-Homocysteine <=> L-Cystathionine. L-Serine + L-Homocysteine <=> L-Cystathionine + H2O (R01290, EC 4.2.1.22). Catalysed by cystathionine beta-synthase: HUT12_04725.

Adenine ribonucleotide biosynthesis, IMP => ADP,ATP (module M00049, complete in this genome):
1) IMP <=> N6-(1,2-Dicarboxyethyl)-AMP. GTP + IMP + L-Aspartate <=> GDP + Orthophosphate + N6-(1,2-Dicarboxyethyl)-AMP (R01135, EC 6.3.4.4). Catalysed by adenylosuccinate synthase: HUT12_00770, HUT12_00845, HUT12_01550.
2) N6-(1,2-Dicarboxyethyl)-AMP <=> AMP. N6-(1,2-Dicarboxyethyl)-AMP <=> Fumarate + AMP (R01083, EC 4.3.2.2). Catalysed by adenylosuccinate lyase: HUT12_00880, HUT12_01585.
3) AMP <=> ADP. ATP + AMP <=> 2 ADP (R00127, EC 2.7.4.3). Catalysed by adenylate kinase: HUT12_28340.
4) ADP <=> ATP. ATP + NDP <=> ADP + Nucleoside triphosphate (R00331, EC 2.7.4.6). Catalysed by nucleoside-diphosphate kinase: ndk.

Formaldehyde assimilation, ribulose monophosphate pathway (module M00345, complete in this genome):
1) D-Ribulose 5-phosphate + Formaldehyde <=> D-arabino-Hex-3-ulose 6-phosphate (R05338, EC 4.1.2.43). Catalysed by 3-hexulose-6-phosphate synthase: HUT12_22585.
2) D-arabino-Hex-3-ulose 6-phosphate <=> D-Fructose 6-phosphate (R05339, EC 5.3.1.27). Catalysed by 6-phospho-3-hexuloisomerase: HUT12_22590.
3) D-Fructose 6-phosphate <=> D-Fructose 1,6-bisphosphate. Reaction R00756 (HUT12_24555), as in step 3 of module M00001.
4) D-Fructose 1,6-bisphosphate <=> D-Glyceraldehyde 3-phosphate. Reaction R01068 (fbaA), as in step 4 of module M00001.

UDP-Glc biosynthesis, Glc => UDP-Glc (module M00549, complete in this genome):
1) alpha-D-Glucose <=> alpha-D-Glucose 6-phosphate. Reaction R01786 (HUT12_07715, HUT12_24615, HUT12_29970), as in step 1 of module M00001. Alternatively: Reaction R02189 (HUT12_28825), as in step 1 of module M00001.
2) alpha-D-Glucose 6-phosphate <=> D-Glucose 1-phosphate. D-Glucose 1-phosphate <=> alpha-D-Glucose 6-phosphate (R00959, EC 5.4.2.2). Catalysed by phosphoglucomutase: HUT12_10030.
3) D-Glucose 1-phosphate <=> UDP-glucose. UTP + D-Glucose 1-phosphate <=> Diphosphate + UDP-glucose (R00289, EC 2.7.7.9). Catalysed by UTP--glucose-1-phosphate uridylyltransferase: HUT12_03840.

Glycine cleavage system (module M00621, complete in this genome):
1) Glycine + Lipoylprotein <=> [Protein]-S8-aminomethyldihydrolipoyllysine + CO2 (R03425, EC 1.4.4.2). Catalysed by glycine cleavage system P protein (glycine dehydrogenase): gcvP (HUT12_18250).
2) [Protein]-S8-aminomethyldihydrolipoyllysine + Tetrahydrofolate <=> Dihydrolipoylprotein + 5,10-Methylenetetrahydrofolate + Ammonia (R04125, EC 2.1.2.10). Catalysed by glycine cleavage system T protein (aminomethyltransferase): gcvT (HUT12_24860).
3) Dihydrolipoylprotein <=> Lipoylprotein. Dihydrolipoylprotein + NAD+ <=> Lipoylprotein + NADH + H+ (R03815, EC 1.8.1.4). Catalysed by dihydrolipoyl dehydrogenase: lpdA.
4) From the substrate of step 2: Glycine + Tetrahydrofolate <=> Ammonia + 5,10-Methylenetetrahydrofolate. Glycine + Tetrahydrofolate + NAD+ <=> 5,10-Methylenetetrahydrofolate + Ammonia + CO2 + NADH + H+ (R01221, EC 1.4.1.27). Catalysed by glycine cleavage system P protein (glycine dehydrogenase): gcvP; dihydrolipoyl dehydrogenase: lpdA; glycine cleavage system T protein (aminomethyltransferase): gcvT; glycine cleavage system H protein: gcvH (HUT12_18295).

Galactose degradation, Leloir pathway, galactose => alpha-D-glucose-1P (module M00632, complete in this genome):
1) D-Galactose <=> alpha-D-Galactose (R10619, EC 5.1.3.3). Catalysed by aldose 1-epimerase: HUT12_03075.
2) alpha-D-Galactose <=> alpha-D-Galactose 1-phosphate. ATP + alpha-D-Galactose <=> ADP + alpha-D-Galactose 1-phosphate (R01092, EC 2.7.1.6). Catalysed by galactokinase: galK (HUT12_04090).
3) alpha-D-Galactose 1-phosphate + UDP-glucose <=> UDP-alpha-D-galactose + D-Glucose 1-phosphate. UDP-glucose + alpha-D-Galactose 1-phosphate <=> D-Glucose 1-phosphate + UDP-alpha-D-galactose (R00955, EC 2.7.7.12). Catalysed by UDPglucose--hexose-1-phosphate uridylyltransferase: galT (HUT12_27735).
4) UDP-alpha-D-galactose <=> UDP-glucose. UDP-glucose <=> UDP-alpha-D-galactose (R00291, EC 5.1.3.2). Catalysed by UDP-glucose 4-epimerase: galE (HUT12_04095), HUT12_06055, HUT12_10110, HUT12_11290, HUT12_18860, HUT12_24990, HUT12_28930.

Leucine biosynthesis, 2-oxoisovalerate => 2-oxoisocaproate (module M00432, complete in this genome):
1) 3-Methyl-2-oxobutanoic acid + Acetyl-CoA <=> alpha-Isopropylmalate. alpha-Isopropylmalate + CoA <=> Acetyl-CoA + 3-Methyl-2-oxobutanoic acid + H2O (R01213, EC 2.3.3.13). Catalysed by 2-isopropylmalate synthase: HUT12_07575, leuA (HUT12_30790).
2) alpha-Isopropylmalate => (2R,3S)-3-Isopropylmalate. alpha-Isopropylmalate <=> 2-Isopropylmaleate + H2O (R03968, EC 4.2.1.33). Catalysed by 3-isopropylmalate/(R)-2-methylmalate dehydratase large subunit: leuC (HUT12_07655); 3-isopropylmalate/(R)-2-methylmalate dehydratase small subunit: leuD (HUT12_07660). Then: (2R,3S)-3-Isopropylmalate <=> 2-Isopropylmaleate + H2O (R04001, EC 4.2.1.33). Catalysed by 3-isopropylmalate/(R)-2-methylmalate dehydratase large subunit: leuC; 3-isopropylmalate/(R)-2-methylmalate dehydratase small subunit: leuD.
3) (2R,3S)-3-Isopropylmalate <=> 4-Methyl-2-oxopentanoate. (2R,3S)-3-Isopropylmalate + NAD+ <=> (2S)-2-Isopropyl-3-oxosuccinate + NADH + H+ (R04426, EC 1.1.1.85). Catalysed by 3-isopropylmalate dehydrogenase: HUT12_07555. Then: 4-Methyl-2-oxopentanoate + CO2 <=> (2S)-2-Isopropyl-3-oxosuccinate (R01652). Non-enzymatic.

dTDP-L-Rha biosynthesis, Glc-1P => dTDP-L-Rha (module M00793, complete in this genome):
1) D-Glucose 1-phosphate <=> dTDP-glucose. dTTP + D-Glucose 1-phosphate <=> Diphosphate + dTDP-glucose (R02328, EC 2.7.7.24). Catalysed by glucose-1-phosphate thymidylyltransferase: rfbA (HUT12_17050).
2) dTDP-glucose <=> dTDP-4-oxo-6-deoxy-D-glucose. dTDP-glucose <=> dTDP-4-oxo-6-deoxy-D-glucose + H2O (R06513, EC 4.2.1.46). Catalysed by dTDP-glucose 4,6-dehydratase: rfbB (HUT12_17045), HUT12_31675.
3) dTDP-4-oxo-6-deoxy-D-glucose <=> dTDP-4-dehydro-beta-L-rhamnose (R06514, EC 5.1.3.13). Catalysed by dTDP-4-dehydrorhamnose 3,5-epimerase: HUT12_17055.
4) dTDP-4-dehydro-beta-L-rhamnose <=> dTDP-L-rhamnose. dTDP-L-rhamnose + NADP+ <=> dTDP-4-dehydro-beta-L-rhamnose + NADPH + H+ (R02777, EC 1.1.1.133). Catalysed by dTDP-4-dehydrorhamnose reductase: HUT12_10135, rfbD (HUT12_17040).

Glycogen biosynthesis, glucose-1P => glycogen/starch (module M00854, complete in this genome):
1) D-Glucose 1-phosphate <=> UDP-glucose. Reaction R00289 (HUT12_03840), as in step 3 of module M00549.
2) UDP-glucose <=> Amylose. UDP-glucose + Amylose <=> UDP + Amylose (R00292, EC 2.4.1.11). Catalysed by glycogen synthase: HUT12_20085, HUT12_21955.
3) From the substrate of step 1: D-Glucose 1-phosphate <=> ADP-glucose. ATP + D-Glucose 1-phosphate <=> Diphosphate + ADP-glucose (R00948, EC 2.7.7.27). Catalysed by glucose-1-phosphate adenylyltransferase: glgC (HUT12_10025).
4) ADP-glucose <=> Amylose. Reaction R02421. No gene is listed for this step.
5) Amylose <=> Starch (R02110, EC 2.4.1.18). Catalysed by 1,4-alpha-glucan branching enzyme: glgB (HUT12_10000).

Lipoic acid biosynthesis, plants and bacteria, octanoyl-ACP => dihydrolipoyl-E2/H (module M00881, complete in this genome):
1) Octanoyl-[acp] <=> [Lipoyl-carrier protein E2]-N6-octanoyl-L-lysine. Octanoyl-[acp] + Lipoyl-carrier protein E2 <=> [Lipoyl-carrier protein E2]-N6-octanoyl-L-lysine + Acyl-carrier protein (R12427, EC 2.3.1.181). Catalysed by lipoyl(octanoyl) transferase: lipB (HUT12_24920).
2) [Lipoyl-carrier protein E2]-N6-octanoyl-L-lysine <=> Enzyme N6-(dihydrolipoyl)lysine. [Lipoyl-carrier protein E2]-N6-octanoyl-L-lysine + [Fe-S] cluster scaffold protein carrying a [4Fe-4S]2+ cluster + 2 S-Adenosyl-L-methionine + 2 Reduced [2Fe-2S] ferredoxin + 8 H+ <=> Enzyme N6-(dihydrolipoyl)lysine + [Fe-S] cluster scaffold protein + 2 Hydrogen sulfide + 4 Fe2+ + 2 L-Methionine + 2 5'-Deoxyadenosine + 2 Oxidized [2Fe-2S] ferredoxin (R12423, EC 2.8.1.8). Catalysed by lipoyl synthase: lipA (HUT12_24945).
3) From the substrate of step 1: Octanoyl-[acp] <=> [Glycine cleavage system H]-N6-octanoyl-L-lysine. Octanoyl-[acp] + Glycine cleavage system H <=> [Glycine cleavage system H]-N6-octanoyl-L-lysine + Acyl-carrier protein (R12428, EC 2.3.1.181). Catalysed by lipoyl(octanoyl) transferase: lipB.
4) [Glycine cleavage system H]-N6-octanoyl-L-lysine <=> Dihydrolipoylprotein. [Glycine cleavage system H]-N6-octanoyl-L-lysine + [Fe-S] cluster scaffold protein carrying a [4Fe-4S]2+ cluster + 2 S-Adenosyl-L-methionine + 2 Reduced [2Fe-2S] ferredoxin + 8 H+ <=> Dihydrolipoylprotein + [Fe-S] cluster scaffold protein + 2 Hydrogen sulfide + 4 Fe2+ + 2 L-Methionine + 2 5'-Deoxyadenosine + 2 Oxidized [2Fe-2S] ferredoxin (R12424, EC 2.8.1.8). Catalysed by lipoyl synthase: lipA.

Proline metabolism (module M00972, complete in this genome):
1) L-Ornithine <=> L-Glutamate 5-semialdehyde. L-Ornithine + 2-Oxoglutarate <=> L-Glutamate 5-semialdehyde + L-Glutamate (R00667, EC 2.6.1.13). Catalysed by ornithine--oxo-acid transaminase: rocD (HUT12_27060).
2) L-Glutamate 5-semialdehyde <=> (S)-1-Pyrroline-5-carboxylate. L-Glutamate 5-semialdehyde <=> (S)-1-Pyrroline-5-carboxylate + H2O (R03314). Non-enzymatic.
3) (S)-1-Pyrroline-5-carboxylate <=> L-Proline. L-Proline + NAD+ <=> (S)-1-Pyrroline-5-carboxylate + NADH + H+ (R01248, EC 1.5.1.2). Catalysed by pyrroline-5-carboxylate reductase: proC (HUT12_24550). Alternatively: L-Proline + NADP+ <=> (S)-1-Pyrroline-5-carboxylate + NADPH + H+ (R01251, EC 1.5.1.2). Catalysed by pyrroline-5-carboxylate reductase: proC.
4) L-Proline <=> (S)-1-Pyrroline-5-carboxylate. L-Proline + Quinone <=> (S)-1-Pyrroline-5-carboxylate + Hydroquinone (R01253, EC 1.5.5.2). Catalysed by proline dehydrogenase: HUT12_28975.

C10-C20 isoprenoid biosynthesis, bacteria (module M00364, complete in this genome):
1) Dimethylallyl diphosphate + Isopentenyl diphosphate <=> Geranyl diphosphate. Dimethylallyl diphosphate + Isopentenyl diphosphate <=> Diphosphate + Geranyl diphosphate (R01658, EC 2.5.1.1). Catalysed by geranylgeranyl diphosphate synthase, type I: HUT12_01045, HUT12_01750, HUT12_24460, HUT12_25755.
2) Geranyl diphosphate + Isopentenyl diphosphate <=> trans,trans-Farnesyl diphosphate. Geranyl diphosphate + Isopentenyl diphosphate <=> Diphosphate + trans,trans-Farnesyl diphosphate (R02003, EC 2.5.1.10). Catalysed by geranylgeranyl diphosphate synthase, type I: HUT12_01045, HUT12_01750, HUT12_24460, HUT12_25755.
3) trans,trans-Farnesyl diphosphate + Isopentenyl diphosphate <=> Geranylgeranyl diphosphate. trans,trans-Farnesyl diphosphate + Isopentenyl diphosphate <=> Diphosphate + Geranylgeranyl diphosphate (R02061, EC 2.5.1.29). Catalysed by geranylgeranyl diphosphate synthase, type I: HUT12_01045, HUT12_01750, HUT12_24460, HUT12_25755.

Proline biosynthesis, glutamate => proline (module M00015, complete in this genome):
1) L-Glutamate <=> L-Glutamyl 5-phosphate. ATP + L-Glutamate <=> ADP + L-Glutamyl 5-phosphate (R00239, EC 2.7.2.11). Catalysed by glutamate 5-kinase: HUT12_28680.
2) L-Glutamyl 5-phosphate <=> L-Glutamate 5-semialdehyde. L-Glutamate 5-semialdehyde + Orthophosphate + NADP+ <=> L-Glutamyl 5-phosphate + NADPH + H+ (R03313, EC 1.2.1.41). Catalysed by glutamate-5-semialdehyde dehydrogenase: HUT12_28685.
3) L-Glutamate 5-semialdehyde <=> (S)-1-Pyrroline-5-carboxylate. L-Glutamate 5-semialdehyde <=> (S)-1-Pyrroline-5-carboxylate + H2O (R03314). Non-enzymatic.
4) (S)-1-Pyrroline-5-carboxylate <=> L-Proline. Reaction R01251 (proC), as in step 3 of module M00972.

Pyruvate oxidation, pyruvate => acetyl-CoA (module M00307, complete in this genome):
1) Pyruvate + Thiamin diphosphate => 2-(alpha-Hydroxyethyl)thiamine diphosphate. Pyruvate + Thiamin diphosphate <=> 2-(alpha-Hydroxyethyl)thiamine diphosphate + CO2 (R00014, EC 1.2.4.1, 2.2.1.6). Catalysed by pyruvate dehydrogenase E1 component: HUT12_07395, HUT12_15010, aceE (HUT12_25390); acetolactate synthase I/II/III large subunit: HUT12_07525, HUT12_12815, HUT12_13615, HUT12_18145; acetolactate synthase I/III small subunit: ilvN.
2) 2-(alpha-Hydroxyethyl)thiamine diphosphate + Enzyme N6-(lipoyl)lysine <=> [Dihydrolipoyllysine-residue acetyltransferase] S-acetyldihydrolipoyllysine + Thiamin diphosphate (R03270, EC 1.2.4.1). Catalysed by pyruvate dehydrogenase E1 component: HUT12_07395, HUT12_15010, aceE.
3) [Dihydrolipoyllysine-residue acetyltransferase] S-acetyldihydrolipoyllysine => Acetyl-CoA + Enzyme N6-(dihydrolipoyl)lysine. Acetyl-CoA + Enzyme N6-(dihydrolipoyl)lysine <=> CoA + [Dihydrolipoyllysine-residue acetyltransferase] S-acetyldihydrolipoyllysine (R02569, EC 2.3.1.12). Catalysed by pyruvate dehydrogenase E2 component (dihydrolipoyllysine-residue acetyltransferase): sucB (HUT12_24880).
* Alternative to steps 1-3: Pyruvate <=> Acetyl-CoA. Pyruvate + CoA + NAD+ <=> Acetyl-CoA + CO2 + NADH + H+ (R00209, EC 1.2.1.104). Catalysed by pyruvate dehydrogenase E1 component: HUT12_07395, HUT12_15010, aceE; dihydrolipoyl dehydrogenase: lpdA; pyruvate dehydrogenase E2 component (dihydrolipoyllysine-residue acetyltransferase): sucB. Alternatively: 2 Reduced ferredoxin + Acetyl-CoA + CO2 + 2 H+ <=> 2 Oxidized ferredoxin + Pyruvate + CoA (R01196, EC 1.2.7.11). Catalysed by 2-oxoglutarate/2-oxoacid ferredoxin oxidoreductase subunit alpha: HUT12_03585; 2-oxoglutarate/2-oxoacid ferredoxin oxidoreductase subunit beta: HUT12_03580.
4) Enzyme N6-(dihydrolipoyl)lysine <=> Enzyme N6-(lipoyl)lysine. Reaction R07618 (lpdA), as in step 6 of module M00009.

Phosphatidylethanolamine (PE) biosynthesis, PA => PS => PE (module M00093, complete in this genome):
1) Phosphatidate <=> CDP-diacylglycerol. CTP + Phosphatidate <=> Diphosphate + CDP-diacylglycerol (R01799, EC 2.7.7.41). Catalysed by phosphatidate cytidylyltransferase: HUT12_08040.
2) CDP-diacylglycerol <=> Phosphatidylserine. CDP-diacylglycerol + L-Serine <=> CMP + Phosphatidylserine (R01800, EC 2.7.8.8). Catalysed by CDP-diacylglycerol---serine O-phosphatidyltransferase: HUT12_27905.
3) Phosphatidylserine <=> Phosphatidylethanolamine. Phosphatidylserine <=> Phosphatidylethanolamine + CO2 (R02055, EC 4.1.1.65). Catalysed by phosphatidylserine decarboxylase: HUT12_27900.

Phosphate acetyltransferase-acetate kinase pathway, acetyl-CoA => acetate (module M00579, complete in this genome):
1) Acetyl-CoA <=> Acetyl phosphate. Acetyl-CoA + Orthophosphate <=> CoA + Acetyl phosphate (R00230, EC 2.3.1.8). Catalysed by phosphate acetyltransferase: pta (HUT12_27175).
2) Acetyl phosphate <=> Acetate. ATP + Acetate <=> ADP + Acetyl phosphate (R00315, EC 2.7.2.1). Catalysed by acetate kinase: HUT12_27180.

UDP-GlcA/GalA biosynthesis, UDP-Glc => UDP-GlcA => UDP-GalA (module M00999, complete in this genome):
1) UDP-glucose <=> UDP-glucuronate. UDP-glucose + H2O + 2 NAD+ <=> UDP-glucuronate + 2 NADH + 2 H+ (R00286, EC 1.1.1.22). Catalysed by UDPglucose 6-dehydrogenase: HUT12_04840.
2) UDP-glucuronate <=> UDP-D-galacturonate (R01385, EC 5.1.3.6). Catalysed by UDP-glucuronate 4-epimerase: HUT12_13420.

UDP-ManNAcA biosynthesis, UDP-GlcNAc => UDP-ManNAcA (module M01014, complete in this genome):
1) UDP-N-acetyl-alpha-D-glucosamine <=> UDP-N-acetyl-D-mannosamine (R00420, EC 5.1.3.14). Catalysed by UDP-N-acetylglucosamine 2-epimerase (non-hydrolysing): wecB (HUT12_25015).
2) UDP-N-acetyl-D-mannosamine <=> UDP-N-acetyl-D-mannosaminouronate. UDP-N-acetyl-D-mannosamine + 2 NAD+ + H2O <=> UDP-N-acetyl-D-mannosaminouronate + 2 NADH + 2 H+ (R03317, EC 1.1.1.336). Catalysed by UDP-N-acetyl-D-mannosaminuronic acid dehydrogenase: HUT12_11280.

beta-Oxidation (module M00087, partly present):
1) Palmitoyl-CoA <=> trans-Hexadec-2-enoyl-CoA. Palmitoyl-CoA + FAD <=> trans-Hexadec-2-enoyl-CoA + FADH2 (R01279, EC 1.3.3.6, 1.3.8.7). Catalysed by acyl-CoA oxidase: HUT12_11190; acyl-CoA dehydrogenase: HUT12_06210, HUT12_09155, HUT12_14110, HUT12_17290, HUT12_30555, HUT12_31225.
2) trans-Hexadec-2-enoyl-CoA <=> (S)-3-Hydroxyhexadecanoyl-CoA. (S)-3-Hydroxyhexadecanoyl-CoA <=> trans-Hexadec-2-enoyl-CoA + H2O (R04738, EC 4.2.1.17). Catalysed by enoyl-CoA hydratase: HUT12_07275.
3) (S)-3-Hydroxyhexadecanoyl-CoA <=> 3-Oxopalmitoyl-CoA. Reaction R04737. No gene is listed for this step.
4) 3-Oxopalmitoyl-CoA <=> Tetradecanoyl-CoA + Acetyl-CoA. Tetradecanoyl-CoA + Acetyl-CoA <=> CoA + 3-Oxopalmitoyl-CoA (R03991, EC 2.3.1.16). Catalysed by acetyl-CoA acyltransferase: HUT12_19085, HUT12_08965, HUT12_14020, HUT12_31530.
5) Tetradecanoyl-CoA <=> trans-Tetradec-2-enoyl-CoA. Tetradecanoyl-CoA + FAD <=> trans-Tetradec-2-enoyl-CoA + FADH2 (R03990, EC 1.3.3.6, 1.3.8.7). Catalysed by acyl-CoA oxidase: HUT12_11190; acyl-CoA dehydrogenase: HUT12_06210, HUT12_09155, HUT12_14110, HUT12_17290, HUT12_30555, HUT12_31225.
6) trans-Tetradec-2-enoyl-CoA <=> (S)-3-Hydroxytetradecanoyl-CoA. (S)-3-Hydroxytetradecanoyl-CoA <=> trans-Tetradec-2-enoyl-CoA + H2O (R04740, EC 4.2.1.17). Catalysed by enoyl-CoA hydratase: HUT12_07275.
7) (S)-3-Hydroxytetradecanoyl-CoA <=> 3-Oxotetradecanoyl-CoA. Reaction R04739. No gene is listed for this step.
8) 3-Oxotetradecanoyl-CoA <=> Lauroyl-CoA + Acetyl-CoA. Lauroyl-CoA + Acetyl-CoA <=> CoA + 3-Oxotetradecanoyl-CoA (R03858, EC 2.3.1.16). Catalysed by acetyl-CoA acyltransferase: HUT12_19085, HUT12_08965, HUT12_14020, HUT12_31530.
9) Lauroyl-CoA <=> 2-trans-Dodecenoyl-CoA. Lauroyl-CoA + FAD <=> 2-trans-Dodecenoyl-CoA + FADH2 (R03857, EC 1.3.3.6, 1.3.8.7). Catalysed by acyl-CoA oxidase: HUT12_11190; acyl-CoA dehydrogenase: HUT12_06210, HUT12_09155, HUT12_14110, HUT12_17290, HUT12_30555, HUT12_31225.
10) 2-trans-Dodecenoyl-CoA <=> (S)-3-Hydroxydodecanoyl-CoA. (S)-3-Hydroxydodecanoyl-CoA <=> 2-trans-Dodecenoyl-CoA + H2O (R04170, EC 4.2.1.17). Catalysed by enoyl-CoA hydratase: HUT12_07275.
11) (S)-3-Hydroxydodecanoyl-CoA <=> 3-Oxododecanoyl-CoA. Reaction R04741. No gene is listed for this step.
12) 3-Oxododecanoyl-CoA <=> Decanoyl-CoA + Acetyl-CoA. Decanoyl-CoA + Acetyl-CoA <=> CoA + 3-Oxododecanoyl-CoA (R04742, EC 2.3.1.16). Catalysed by acetyl-CoA acyltransferase: HUT12_19085, HUT12_08965, HUT12_14020, HUT12_31530.
13) Decanoyl-CoA <=> trans-Dec-2-enoyl-CoA. Decanoyl-CoA + FAD <=> trans-Dec-2-enoyl-CoA + FADH2 (R04754, EC 1.3.3.6, 1.3.8.7). Catalysed by acyl-CoA oxidase: HUT12_11190; acyl-CoA dehydrogenase: HUT12_06210, HUT12_09155, HUT12_14110, HUT12_17290, HUT12_30555, HUT12_31225.
14) trans-Dec-2-enoyl-CoA <=> (S)-Hydroxydecanoyl-CoA. (S)-Hydroxydecanoyl-CoA <=> trans-Dec-2-enoyl-CoA + H2O (R04744, EC 4.2.1.17). Catalysed by enoyl-CoA hydratase: HUT12_07275.
15) (S)-Hydroxydecanoyl-CoA <=> 3-Oxodecanoyl-CoA. Reaction R04743. No gene is listed for this step.
16) 3-Oxodecanoyl-CoA <=> Octanoyl-CoA + Acetyl-CoA. Octanoyl-CoA + Acetyl-CoA <=> CoA + 3-Oxodecanoyl-CoA (R03778, EC 2.3.1.16). Catalysed by acetyl-CoA acyltransferase: HUT12_19085, HUT12_08965, HUT12_14020, HUT12_31530.
17) Octanoyl-CoA <=> trans-Oct-2-enoyl-CoA. Octanoyl-CoA + FAD <=> trans-Oct-2-enoyl-CoA + FADH2 (R03777, EC 1.3.3.6, 1.3.8.7). Catalysed by acyl-CoA oxidase: HUT12_11190; acyl-CoA dehydrogenase: HUT12_06210, HUT12_09155, HUT12_14110, HUT12_17290, HUT12_30555, HUT12_31225.
18) trans-Oct-2-enoyl-CoA <=> (S)-3-Hydroxyoctanoyl-CoA. (S)-3-Hydroxyoctanoyl-CoA <=> trans-Oct-2-enoyl-CoA + H2O (R04746, EC 4.2.1.17). Catalysed by enoyl-CoA hydratase: HUT12_07275.
19) (S)-3-Hydroxyoctanoyl-CoA <=> 3-Oxooctanoyl-CoA. Reaction R04745. No gene is listed for this step.
20) 3-Oxooctanoyl-CoA <=> Hexanoyl-CoA + Acetyl-CoA. Hexanoyl-CoA + Acetyl-CoA <=> CoA + 3-Oxooctanoyl-CoA (R04747, EC 2.3.1.16). Catalysed by acetyl-CoA acyltransferase: HUT12_19085, HUT12_08965, HUT12_14020, HUT12_31530.
21) Hexanoyl-CoA <=> trans-Hex-2-enoyl-CoA. Hexanoyl-CoA + FAD <=> trans-Hex-2-enoyl-CoA + FADH2 (R04751, EC 1.3.3.6, 1.3.8.7). Catalysed by acyl-CoA oxidase: HUT12_11190; acyl-CoA dehydrogenase: HUT12_06210, HUT12_09155, HUT12_14110, HUT12_17290, HUT12_30555, HUT12_31225.
22) trans-Hex-2-enoyl-CoA <=> (S)-Hydroxyhexanoyl-CoA. (S)-Hydroxyhexanoyl-CoA <=> trans-Hex-2-enoyl-CoA + H2O (R04749, EC 4.2.1.17). Catalysed by enoyl-CoA hydratase: HUT12_07275.
23) (S)-Hydroxyhexanoyl-CoA <=> 3-Oxohexanoyl-CoA. Reaction R04748. No gene is listed for this step.
24) 3-Oxohexanoyl-CoA <=> Butanoyl-CoA + Acetyl-CoA. Acetyl-CoA + Butanoyl-CoA <=> CoA + 3-Oxohexanoyl-CoA (R01177, EC 2.3.1.16, 2.3.1.9). Catalysed by acetyl-CoA C-acetyltransferase: HUT12_00875, HUT12_01580, HUT12_04705, HUT12_05515, HUT12_12765, HUT12_19085, HUT12_26595; acetyl-CoA acyltransferase: HUT12_19085, HUT12_08965, HUT12_14020, HUT12_31530.
25) Butanoyl-CoA <=> Crotonoyl-CoA. Butanoyl-CoA + FAD <=> FADH2 + Crotonoyl-CoA (R01175, EC 1.3.3.6, 1.3.8.7). Catalysed by acyl-CoA oxidase: HUT12_11190; acyl-CoA dehydrogenase: HUT12_06210, HUT12_09155, HUT12_14110, HUT12_17290, HUT12_30555, HUT12_31225.
26) Crotonoyl-CoA <=> (S)-3-Hydroxybutanoyl-CoA. (S)-3-Hydroxybutanoyl-CoA <=> Crotonoyl-CoA + H2O (R03026, EC 4.2.1.150, 4.2.1.17). Catalysed by enoyl-CoA hydratase: HUT12_07275; short-chain-enoyl-CoA hydratase: HUT12_00985, HUT12_01690.
27) (S)-3-Hydroxybutanoyl-CoA <=> Acetoacetyl-CoA. Reaction R01975. No gene is listed for this step.
28) Acetoacetyl-CoA <=> Acetyl-CoA. 2 Acetyl-CoA <=> CoA + Acetoacetyl-CoA (R00238, EC 2.3.1.16, 2.3.1.9). Catalysed by acetyl-CoA C-acetyltransferase: HUT12_00875, HUT12_01580, HUT12_04705, HUT12_05515, HUT12_12765, HUT12_19085, HUT12_26595; acetyl-CoA acyltransferase: HUT12_19085, HUT12_08965, HUT12_14020, HUT12_31530.

Reductive citrate cycle (Arnon-Buchanan cycle) (module M00173, partly present):
1) Acetyl-CoA <=> Pyruvate. Reaction R01196 (HUT12_03585, HUT12_03580), as in the alternative to steps 1-3 of module M00307.
2) Pyruvate <=> Phosphoenolpyruvate. ATP + Pyruvate + Orthophosphate <=> AMP + Phosphoenolpyruvate + Diphosphate (R00206, EC 2.7.9.1). Catalysed by pyruvate, orthophosphate dikinase: ppdK (HUT12_25905).
3) Phosphoenolpyruvate <=> Oxaloacetate. Orthophosphate + Oxaloacetate <=> H2O + Phosphoenolpyruvate + CO2 (R00345, EC 4.1.1.31). Catalysed by phosphoenolpyruvate carboxylase: ppc (HUT12_04570).
4) Oxaloacetate <=> (S)-Malate. Reaction R00342 (HUT12_27755), as in step 10 of module M00009.
5) (S)-Malate <=> Fumarate. Reaction R01082 (HUT12_30095, HUT12_30085), as in step 9 of module M00009.
6) Fumarate <=> Succinate. Reaction R02164 (HUT12_10195, HUT12_27615, HUT12_10190, HUT12_27620, HUT12_10200), as in step 8 of module M00009.
7) Succinate <=> Succinyl-CoA. Reaction R00405 (sucD, sucC), as in step 7 of module M00009.
8) Succinyl-CoA <=> 2-Oxoglutarate. Reaction R01197 (HUT12_03585, HUT12_03580), as in the alternative to steps 4-5 of module M00009.
9) 2-Oxoglutarate <=> Isocitrate. Reaction R00267 (HUT12_27740), as in step 3 of module M00009.
10) Isocitrate <=> cis-Aconitate. Reaction R01900 (HUT12_22440), as in step 2 of module M00009.
11) cis-Aconitate <=> Citrate. Reaction R01325 (HUT12_22440), as in step 2 of module M00009.
12) Citrate <=> (3S)-Citryl-CoA. Reaction R01322. No gene is listed for this step.
13) (3S)-Citryl-CoA <=> Oxaloacetate + Acetyl-CoA. Reaction R00354. No gene is listed for this step.

Cobalamin biosynthesis, aerobic, uroporphyrinogen III => precorrin 2 => cobyrinate a,c-diamide (module M00925, partly present):
1) Uroporphyrinogen III <=> Precorrin 2. Reaction R03194 (cobA, HUT12_28875), as in step 6 of module M00846.
2) Precorrin 2 <=> Precorrin 3A. S-Adenosyl-L-methionine + Precorrin 2 <=> S-Adenosyl-L-homocysteine + Precorrin 3A + H+ (R03948, EC 2.1.1.130). Catalysed by precorrin-2 C20-methyltransferase / precorrin-3B C17-methyltransferase: HUT12_15100.
3) Precorrin 3A <=> Precorrin 3B. Precorrin 3A + Oxygen + NADH + H+ <=> Precorrin 3B + NAD+ + H2O (R05217, EC 1.14.13.83). Catalysed by precorrin-3B synthase: HUT12_15090.
4) Precorrin 3B <=> Precorrin 4. S-Adenosyl-L-methionine + Precorrin 3B <=> S-Adenosyl-L-homocysteine + Precorrin 4 (R05180, EC 2.1.1.131). Catalysed by precorrin-2 C20-methyltransferase / precorrin-3B C17-methyltransferase: HUT12_15100.
5) Precorrin 4 <=> Precorrin 5. S-Adenosyl-L-methionine + Precorrin 4 <=> S-Adenosyl-L-homocysteine + Precorrin 5 (R05181, EC 2.1.1.133). Catalysed by precorrin-4/cobalt-precorrin-4 C11-methyltransferase: cobM (HUT12_15060).
6) Precorrin 5 <=> Precorrin 6X. Precorrin 6X + Acetate + S-Adenosyl-L-homocysteine <=> Precorrin 5 + S-Adenosyl-L-methionine + H2O (R05219, EC 2.1.1.152). Catalysed by precorrin-6A synthase: HUT12_15055.
7) Precorrin 6X <=> Precorrin 6Y. Precorrin 6Y + NADP+ <=> Precorrin 6X + NADPH + H+ (R05150, EC 1.3.1.54). Catalysed by precorrin-6A/cobalt-precorrin-6A reductase: HUT12_15105.
8) Precorrin 6Y <=> Precorrin 8X. 2 S-Adenosyl-L-methionine + Precorrin 6Y <=> 2 S-Adenosyl-L-homocysteine + Precorrin 8X + CO2 (R05149, EC 2.1.1.132). Catalysed by precorrin-6B C5,15-methyltransferase / cobalt-precorrin-6B C5,C15-methyltransferase: cbiE (HUT12_15065).
9) Precorrin 8X <=> Hydrogenobyrinate (R05177, EC 5.4.99.61). Catalysed by precorrin-8X/cobalt-precorrin-8 methylmutase: HUT12_15095.
10) Hydrogenobyrinate <=> Hydrogenobyrinate a,c diamide. Hydrogenobyrinate + 2 L-Glutamine + 2 ATP + 2 H2O <=> Hydrogenobyrinate a,c diamide + 2 Orthophosphate + 2 L-Glutamate + 2 ADP (R05224, EC 6.3.5.9). Catalysed by cobyrinic acid a,c-diamide synthase: HUT12_26180.
11) Hydrogenobyrinate a,c diamide <=> Cob(II)yrinate a,c diamide. Hydrogenobyrinate a,c diamide + Cobalt ion + ATP + H2O <=> Cob(II)yrinate a,c diamide + Orthophosphate + ADP + H+ (R05227, EC 6.6.1.2). Catalysed by cobaltochelatase CobN: cobN (HUT12_15085).

Tetrahydrofolate biosynthesis, GTP => THF (module M00126, partly present):
1) GTP <=> Formamidopyrimidine nucleoside triphosphate. GTP + H2O <=> Formamidopyrimidine nucleoside triphosphate (R00428, EC 3.5.4.16). Catalysed by GTP cyclohydrolase IA: folE (HUT12_30435).
2) Formamidopyrimidine nucleoside triphosphate <=> 2,5-Diaminopyrimidine nucleoside triphosphate. Formamidopyrimidine nucleoside triphosphate + H2O <=> 2,5-Diaminopyrimidine nucleoside triphosphate + Formate (R05046, EC 3.5.4.16). Catalysed by GTP cyclohydrolase IA: folE.
3) 2,5-Diaminopyrimidine nucleoside triphosphate <=> 2,5-Diamino-6-(5'-triphosphoryl-3',4'-trihydroxy-2'-oxopentyl)-amino-4-oxopyrimidine (R05048, EC 3.5.4.16). Catalysed by GTP cyclohydrolase IA: folE.
4) 2,5-Diamino-6-(5'-triphosphoryl-3',4'-trihydroxy-2'-oxopentyl)-amino-4-oxopyrimidine <=> 7,8-Dihydroneopterin 3'-triphosphate. 7,8-Dihydroneopterin 3'-triphosphate + H2O <=> 2,5-Diamino-6-(5'-triphosphoryl-3',4'-trihydroxy-2'-oxopentyl)-amino-4-oxopyrimidine (R04639, EC 3.5.4.16). Catalysed by GTP cyclohydrolase IA: folE.
5) 7,8-Dihydroneopterin 3'-triphosphate <=> Dihydroneopterin phosphate. Reaction R04638. No gene is listed for this step.
6) Dihydroneopterin phosphate <=> 7,8-Dihydroneopterin. Reaction R04621. No gene is listed for this step.
* Alternative to steps 5-6: 7,8-Dihydroneopterin 3'-triphosphate <=> 7,8-Dihydroneopterin. 7,8-Dihydroneopterin 3'-triphosphate + 3 H2O <=> 7,8-Dihydroneopterin + 3 Orthophosphate (R04620, EC 3.1.3.1). Catalysed by alkaline phosphatase D: HUT12_23230.
7) 7,8-Dihydroneopterin <=> 6-(Hydroxymethyl)-7,8-dihydropterin. 7,8-Dihydroneopterin <=> Glycolaldehyde + 6-(Hydroxymethyl)-7,8-dihydropterin (R03504, EC 4.1.2.25). Catalysed by 7,8-dihydroneopterin aldolase/epimerase/oxygenase: folB (HUT12_30375).
8) 6-(Hydroxymethyl)-7,8-dihydropterin <=> 6-Hydroxymethyl-7,8-dihydropterin diphosphate. ATP + 6-(Hydroxymethyl)-7,8-dihydropterin <=> AMP + 6-Hydroxymethyl-7,8-dihydropterin diphosphate (R03503, EC 2.7.6.3). Catalysed by 2-amino-4-hydroxy-6-hydroxymethyldihydropteridine diphosphokinase: folK (HUT12_30370).
9) From the product of step 7: 6-(Hydroxymethyl)-7,8-dihydropterin <=> Dihydropteroate. 6-(Hydroxymethyl)-7,8-dihydropterin + 4-Aminobenzoate <=> Dihydropteroate + H2O (R03066, EC 2.5.1.15). Catalysed by dihydropteroate synthase: folP (HUT12_30380).
10) From the product of step 8: 6-Hydroxymethyl-7,8-dihydropterin diphosphate <=> Dihydropteroate. 6-Hydroxymethyl-7,8-dihydropterin diphosphate + 4-Aminobenzoate <=> Diphosphate + Dihydropteroate (R03067, EC 2.5.1.15). Catalysed by dihydropteroate synthase: folP.
11) Dihydropteroate <=> Dihydrofolate. ATP + Dihydropteroate + L-Glutamate <=> ADP + Orthophosphate + Dihydrofolate (R02237, EC 6.3.2.12, 6.3.2.17). Catalysed by dihydrofolate synthase / folylpolyglutamate synthase: HUT12_29385.
12) Dihydrofolate <=> Tetrahydrofolate. Reaction R00936 or R00939. No gene is listed for this step.

Methionine biosynthesis, aspartate => homoserine => methionine (module M00017, partly present):
1) L-Aspartate <=> 4-Phospho-L-aspartate. Reaction R00480 (HUT12_30775), as in step 1 of module M00016.
2) 4-Phospho-L-aspartate <=> L-Aspartate 4-semialdehyde. Reaction R02291 (HUT12_26310, HUT12_30770), as in step 2 of module M00016.
3) L-Aspartate 4-semialdehyde <=> L-Homoserine. Reaction R01773 (HUT12_26870), as in step 3 of module M00018. Alternatively: Reaction R01775 (HUT12_26870), as in step 3 of module M00018.
4) L-Homoserine <=> O-Succinyl-L-homoserine. Reaction R01777. No gene is listed for this step.
5) O-Succinyl-L-homoserine <=> L-Cystathionine. O-Succinyl-L-homoserine + L-Cysteine <=> L-Cystathionine + Succinate (R03260, EC 2.5.1.48). Catalysed by cystathionine gamma-synthase: HUT12_04780.
6) From the product of step 3: L-Homoserine <=> O-Phospho-L-homoserine. Reaction R01771 (HUT12_26830), as in step 4 of module M00018.
7) O-Phospho-L-homoserine <=> L-Cystathionine. Reaction R13363. No gene is listed for this step.
8) L-Cystathionine <=> L-Homocysteine. L-Cystathionine + H2O <=> L-Homocysteine + Ammonia + Pyruvate (R01286, EC 4.4.1.13). Catalysed by cysteine-S-conjugate beta-lyase: HUT12_13840.
9) L-Homocysteine <=> L-Methionine. 5-Methyltetrahydrofolate + L-Homocysteine <=> Tetrahydrofolate + L-Methionine (R00946, EC 2.1.1.13). Catalysed by 5-methyltetrahydrofolate--homocysteine methyltransferase: metH (HUT12_19760). Alternatively: 5-Methyltetrahydropteroyltri-L-glutamate + L-Homocysteine <=> Tetrahydropteroyltri-L-glutamate + L-Methionine (R04405, EC 2.1.1.14). Catalysed by 5-methyltetrahydropteroyltriglutamate--homocysteine methyltransferase: metE (HUT12_21200).

Leucine degradation, leucine => acetoacetate + acetyl-CoA (module M00036, partly present):
1) L-Leucine <=> 4-Methyl-2-oxopentanoate. L-Leucine + 2-Oxoglutarate <=> 4-Methyl-2-oxopentanoate + L-Glutamate (R01090, EC 2.6.1.42). Catalysed by branched-chain amino acid aminotransferase: HUT12_07560.
